A KEGG organism pathway
Organism: Metallosphaera sedula MJ1HA (Prokaryotes > Archaea > Thermoproteota > Metallosphaera)
Derived from the reference map by orthology, which does not show that the pathway is active here.

Reactions:
* 1D-myo-Inositol 3-phosphate => myo-Inositol. 1D-myo-Inositol 3-phosphate + H2O <=> myo-Inositol + Orthophosphate (R01187, EC 3.1.3.25). Catalysed by myo-inositol-1(or 4)-monophosphatase: MJ1HA_0742.
* Inositol 1-phosphate => myo-Inositol. Inositol 1-phosphate + H2O <=> myo-Inositol + Orthophosphate (R01185, EC 3.1.3.25). Catalysed by myo-inositol-1(or 4)-monophosphatase: MJ1HA_0742.
* Glycerone phosphate => D-Glyceraldehyde 3-phosphate. D-Glyceraldehyde 3-phosphate <=> Glycerone phosphate (R01015, EC 5.3.1.1). Catalysed by triosephosphate isomerase (TIM): MJ1HA_1664.
* myo-Inositol 4-phosphate => myo-Inositol. myo-Inositol 4-phosphate + H2O <=> myo-Inositol + Orthophosphate (R01186, EC 3.1.3.25). Catalysed by myo-inositol-1(or 4)-monophosphatase: MJ1HA_0742.
* D-Glucose 6-phosphate <=> 1D-myo-Inositol 3-phosphate (R07324, EC 5.5.1.4). Catalysed by myo-inositol-1-phosphate synthase: MJ1HA_1926, MJ1HA_2170.

The pathway described above: Inositol phosphate metabolism - Metallosphaera sedula MJ1HA
KEGG pathway memj00562
Class: Metabolism > Carbohydrate metabolism
